Pathway: Fatty acid metabolism - Marinobacterium iners
KEGG pathway mgeo01212
Organism: Marinobacterium iners (Prokaryotes > Bacteria > other Gammaproteobacteria > Marinobacterium)
Projected from a reference pathway through KEGG orthologs, so not all of it need apply to this organism.
Class: Pathway map

[Fatty acid biosynthesis, elongation (module M00083, complete in this genome)]
Step 1: Acetyl-[acyl-carrier protein] + Malonyl-[acyl-carrier protein] => Acetoacetyl-[acp]. Acetyl-[acyl-carrier protein] + Malonyl-[acyl-carrier protein] <=> Acetoacetyl-[acp] + CO2 + Acyl-carrier protein (R04355, EC 2.3.1.179, 2.3.1.41). Catalysed by 3-oxoacyl-[acyl-carrier-protein] synthase I: CFI10_01390; 3-oxoacyl-[acyl-carrier-protein] synthase II: fabF (CFI10_09695).
Step 2: Acetoacetyl-[acp] => (3R)-3-Hydroxybutanoyl-[acyl-carrier protein]. (3R)-3-Hydroxybutanoyl-[acyl-carrier protein] + NADP+ <=> Acetoacetyl-[acp] + NADPH + H+ (R04533, EC 1.1.1.100). Catalysed by 3-oxoacyl-[acyl-carrier protein] reductase: fabG (CFI10_03470), CFI10_04640, fabG (CFI10_09705).
Step 3: (3R)-3-Hydroxybutanoyl-[acyl-carrier protein] => But-2-enoyl-[acyl-carrier protein]. (3R)-3-Hydroxybutanoyl-[acyl-carrier protein] <=> But-2-enoyl-[acyl-carrier protein] + H2O (R04428, EC 4.2.1.59). Catalysed by 3-hydroxyacyl-[acyl-carrier protein] dehydratase / trans-2-decenoyl-[acyl-carrier protein] isomerase: fabA (CFI10_01395); 3-hydroxyacyl-[acyl-carrier-protein] dehydratase: fabZ (CFI10_15950).
Step 4: But-2-enoyl-[acyl-carrier protein] => Butyryl-[acp]. Butyryl-[acp] + NAD+ <=> But-2-enoyl-[acyl-carrier protein] + NADH + H+ (R04429, EC 1.3.1.9). Catalysed by enoyl-[acyl-carrier protein] reductase I: CFI10_16595; enoyl-[acyl-carrier protein] reductase / trans-2-enoyl-CoA reductase (NAD+): CFI10_08235. Alternatively: Butyryl-[acp] + NADP+ <=> But-2-enoyl-[acyl-carrier protein] + NADPH + H+ (R04430, EC 1.3.1.10). Catalysed by enoyl-[acyl-carrier protein] reductase I: CFI10_16595.
Step 5: Butyryl-[acp] + Malonyl-[acyl-carrier protein] => 3-Oxohexanoyl-[acp]. Butyryl-[acp] + Malonyl-[acyl-carrier protein] <=> 3-Oxohexanoyl-[acp] + CO2 + Acyl-carrier protein (R04952, EC 2.3.1.179, 2.3.1.41). Catalysed by 3-oxoacyl-[acyl-carrier-protein] synthase I: CFI10_01390; 3-oxoacyl-[acyl-carrier-protein] synthase II: fabF.
Step 6: 3-Oxohexanoyl-[acp] => (3R)-3-Hydroxyhexanoyl-[acyl-carrier protein]. (3R)-3-Hydroxyhexanoyl-[acyl-carrier protein] + NADP+ <=> 3-Oxohexanoyl-[acp] + NADPH + H+ (R04953, EC 1.1.1.100). Catalysed by 3-oxoacyl-[acyl-carrier protein] reductase: fabG, CFI10_04640.
Step 7: (3R)-3-Hydroxyhexanoyl-[acyl-carrier protein] => trans-Hex-2-enoyl-[acp]. (3R)-3-Hydroxyhexanoyl-[acyl-carrier protein] <=> trans-Hex-2-enoyl-[acp] + H2O (R04954, EC 4.2.1.59). Catalysed by 3-hydroxyacyl-[acyl-carrier protein] dehydratase / trans-2-decenoyl-[acyl-carrier protein] isomerase: fabA; 3-hydroxyacyl-[acyl-carrier-protein] dehydratase: fabZ.
Step 8: trans-Hex-2-enoyl-[acp] => Hexanoyl-[acp]. Hexanoyl-[acp] + NAD+ <=> trans-Hex-2-enoyl-[acp] + NADH + H+ (R04955, EC 1.3.1.9). Catalysed by enoyl-[acyl-carrier protein] reductase I: CFI10_16595; enoyl-[acyl-carrier protein] reductase / trans-2-enoyl-CoA reductase (NAD+): CFI10_08235. Alternatively: Hexanoyl-[acp] + NADP+ <=> trans-Hex-2-enoyl-[acp] + NADPH + H+ (R04956, EC 1.3.1.10). Catalysed by enoyl-[acyl-carrier protein] reductase I: CFI10_16595.
Step 9: Hexanoyl-[acp] + Malonyl-[acyl-carrier protein] => 3-Oxooctanoyl-[acp]. Hexanoyl-[acp] + Malonyl-[acyl-carrier protein] <=> 3-Oxooctanoyl-[acp] + CO2 + Acyl-carrier protein (R04957, EC 2.3.1.179, 2.3.1.41). Catalysed by 3-oxoacyl-[acyl-carrier-protein] synthase I: CFI10_01390; 3-oxoacyl-[acyl-carrier-protein] synthase II: fabF.
Step 10: 3-Oxooctanoyl-[acp] => (3R)-3-Hydroxyoctanoyl-[acyl-carrier protein]. (3R)-3-Hydroxyoctanoyl-[acyl-carrier protein] + NADP+ <=> 3-Oxooctanoyl-[acp] + NADPH + H+ (R04536, EC 1.1.1.100). Catalysed by 3-oxoacyl-[acyl-carrier protein] reductase: fabG, CFI10_04640.
Step 11: (3R)-3-Hydroxyoctanoyl-[acyl-carrier protein] => trans-Oct-2-enoyl-[acp]. (3R)-3-Hydroxyoctanoyl-[acyl-carrier protein] <=> trans-Oct-2-enoyl-[acp] + H2O (R04537, EC 4.2.1.59). Catalysed by 3-hydroxyacyl-[acyl-carrier protein] dehydratase / trans-2-decenoyl-[acyl-carrier protein] isomerase: fabA; 3-hydroxyacyl-[acyl-carrier-protein] dehydratase: fabZ.
Step 12: trans-Oct-2-enoyl-[acp] => Octanoyl-[acp]. Octanoyl-[acp] + NAD+ <=> trans-Oct-2-enoyl-[acp] + NADH + H+ (R04958, EC 1.3.1.9). Catalysed by enoyl-[acyl-carrier protein] reductase I: CFI10_16595; enoyl-[acyl-carrier protein] reductase / trans-2-enoyl-CoA reductase (NAD+): CFI10_08235. Alternatively: Octanoyl-[acp] + NADP+ <=> trans-Oct-2-enoyl-[acp] + NADPH + H+ (R04959, EC 1.3.1.10). Catalysed by enoyl-[acyl-carrier protein] reductase I: CFI10_16595.
Step 13: Octanoyl-[acp] + Malonyl-[acyl-carrier protein] => 3-Oxodecanoyl-[acp]. Octanoyl-[acp] + Malonyl-[acyl-carrier protein] <=> 3-Oxodecanoyl-[acp] + CO2 + Acyl-carrier protein (R04960, EC 2.3.1.179, 2.3.1.41). Catalysed by 3-oxoacyl-[acyl-carrier-protein] synthase I: CFI10_01390; 3-oxoacyl-[acyl-carrier-protein] synthase II: fabF.
Step 14: 3-Oxodecanoyl-[acp] => (3R)-3-Hydroxydecanoyl-[acyl-carrier protein]. (3R)-3-Hydroxydecanoyl-[acyl-carrier protein] + NADP+ <=> 3-Oxodecanoyl-[acp] + NADPH (R04534, EC 1.1.1.100). Catalysed by 3-oxoacyl-[acyl-carrier protein] reductase: fabG, CFI10_04640.
Step 15: (3R)-3-Hydroxydecanoyl-[acyl-carrier protein] => trans-Dec-2-enoyl-[acp]. (3R)-3-Hydroxydecanoyl-[acyl-carrier protein] <=> trans-Dec-2-enoyl-[acp] + H2O (R04535, EC 4.2.1.59). Catalysed by 3-hydroxyacyl-[acyl-carrier protein] dehydratase / trans-2-decenoyl-[acyl-carrier protein] isomerase: fabA; 3-hydroxyacyl-[acyl-carrier-protein] dehydratase: fabZ.
Step 16: trans-Dec-2-enoyl-[acp] => Decanoyl-[acp]. Decanoyl-[acp] + NAD+ <=> trans-Dec-2-enoyl-[acp] + NADH + H+ (R04961, EC 1.3.1.9). Catalysed by enoyl-[acyl-carrier protein] reductase I: CFI10_16595; enoyl-[acyl-carrier protein] reductase / trans-2-enoyl-CoA reductase (NAD+): CFI10_08235. Alternatively: Decanoyl-[acp] + NADP+ <=> trans-Dec-2-enoyl-[acp] + NADPH + H+ (R04962, EC 1.3.1.10). Catalysed by enoyl-[acyl-carrier protein] reductase I: CFI10_16595.
Step 17: Decanoyl-[acp] + Malonyl-[acyl-carrier protein] => 3-Oxododecanoyl-[acp]. Decanoyl-[acp] + Malonyl-[acyl-carrier protein] <=> 3-Oxododecanoyl-[acp] + CO2 + Acyl-carrier protein (R04963, EC 2.3.1.179, 2.3.1.41). Catalysed by 3-oxoacyl-[acyl-carrier-protein] synthase I: CFI10_01390; 3-oxoacyl-[acyl-carrier-protein] synthase II: fabF.
Step 18: 3-Oxododecanoyl-[acp] => (3R)-3-Hydroxydodecanoyl-[acyl-carrier protein]. (3R)-3-Hydroxydodecanoyl-[acyl-carrier protein] + NADP+ <=> 3-Oxododecanoyl-[acp] + NADPH + H+ (R04964, EC 1.1.1.100). Catalysed by 3-oxoacyl-[acyl-carrier protein] reductase: fabG, CFI10_04640.
Step 19: (3R)-3-Hydroxydodecanoyl-[acyl-carrier protein] => trans-Dodec-2-enoyl-[acp]. (3R)-3-Hydroxydodecanoyl-[acyl-carrier protein] <=> trans-Dodec-2-enoyl-[acp] + H2O (R04965, EC 4.2.1.59). Catalysed by 3-hydroxyacyl-[acyl-carrier protein] dehydratase / trans-2-decenoyl-[acyl-carrier protein] isomerase: fabA; 3-hydroxyacyl-[acyl-carrier-protein] dehydratase: fabZ.
Step 20: trans-Dodec-2-enoyl-[acp] => Dodecanoyl-[acyl-carrier protein]. Dodecanoyl-[acyl-carrier protein] + NAD+ <=> trans-Dodec-2-enoyl-[acp] + NADH + H+ (R04724, EC 1.3.1.9). Catalysed by enoyl-[acyl-carrier protein] reductase I: CFI10_16595; enoyl-[acyl-carrier protein] reductase / trans-2-enoyl-CoA reductase (NAD+): CFI10_08235. Alternatively: Dodecanoyl-[acyl-carrier protein] + NADP+ <=> trans-Dodec-2-enoyl-[acp] + NADPH + H+ (R04725, EC 1.3.1.10). Catalysed by enoyl-[acyl-carrier protein] reductase I: CFI10_16595.
Step 21: Dodecanoyl-[acyl-carrier protein] + Malonyl-[acyl-carrier protein] => 3-Oxotetradecanoyl-[acp]. Dodecanoyl-[acyl-carrier protein] + Malonyl-[acyl-carrier protein] <=> 3-Oxotetradecanoyl-[acp] + CO2 + Acyl-carrier protein (R04726, EC 2.3.1.179, 2.3.1.41). Catalysed by 3-oxoacyl-[acyl-carrier-protein] synthase I: CFI10_01390; 3-oxoacyl-[acyl-carrier-protein] synthase II: fabF.
Step 22: 3-Oxotetradecanoyl-[acp] => (3R)-3-Hydroxytetradecanoyl-[acyl-carrier protein]. (3R)-3-Hydroxytetradecanoyl-[acyl-carrier protein] + NADP+ <=> 3-Oxotetradecanoyl-[acp] + NADPH + H+ (R04566, EC 1.1.1.100). Catalysed by 3-oxoacyl-[acyl-carrier protein] reductase: fabG, CFI10_04640.
Step 23: (3R)-3-Hydroxytetradecanoyl-[acyl-carrier protein] => trans-Tetradec-2-enoyl-[acp]. (3R)-3-Hydroxytetradecanoyl-[acyl-carrier protein] <=> trans-Tetradec-2-enoyl-[acp] + H2O (R04568, EC 4.2.1.59). Catalysed by 3-hydroxyacyl-[acyl-carrier protein] dehydratase / trans-2-decenoyl-[acyl-carrier protein] isomerase: fabA; 3-hydroxyacyl-[acyl-carrier-protein] dehydratase: fabZ.
Step 24: trans-Tetradec-2-enoyl-[acp] => Tetradecanoyl-[acp]. Tetradecanoyl-[acp] + NAD+ <=> trans-Tetradec-2-enoyl-[acp] + NADH + H+ (R04966, EC 1.3.1.9). Catalysed by enoyl-[acyl-carrier protein] reductase I: CFI10_16595; enoyl-[acyl-carrier protein] reductase / trans-2-enoyl-CoA reductase (NAD+): CFI10_08235. Alternatively: Tetradecanoyl-[acp] + NADP+ <=> trans-Tetradec-2-enoyl-[acp] + NADPH + H+ (R04967, EC 1.3.1.10). Catalysed by enoyl-[acyl-carrier protein] reductase I: CFI10_16595.
Step 25: Tetradecanoyl-[acp] + Malonyl-[acyl-carrier protein] => 3-Oxohexadecanoyl-[acp]. Tetradecanoyl-[acp] + Malonyl-[acyl-carrier protein] <=> 3-Oxohexadecanoyl-[acp] + CO2 + Acyl-carrier protein (R04968, EC 2.3.1.179, 2.3.1.41). Catalysed by 3-oxoacyl-[acyl-carrier-protein] synthase I: CFI10_01390; 3-oxoacyl-[acyl-carrier-protein] synthase II: fabF.
Step 26: 3-Oxohexadecanoyl-[acp] => (3R)-3-Hydroxypalmitoyl-[acyl-carrier protein]. (3R)-3-Hydroxypalmitoyl-[acyl-carrier protein] + NADP+ <=> 3-Oxohexadecanoyl-[acp] + NADPH + H+ (R04543, EC 1.1.1.100). Catalysed by 3-oxoacyl-[acyl-carrier protein] reductase: fabG, CFI10_04640.
Step 27: (3R)-3-Hydroxypalmitoyl-[acyl-carrier protein] => trans-Hexadec-2-enoyl-[acp]. (3R)-3-Hydroxypalmitoyl-[acyl-carrier protein] <=> trans-Hexadec-2-enoyl-[acp] + H2O (R04544, EC 4.2.1.59). Catalysed by 3-hydroxyacyl-[acyl-carrier protein] dehydratase / trans-2-decenoyl-[acyl-carrier protein] isomerase: fabA; 3-hydroxyacyl-[acyl-carrier-protein] dehydratase: fabZ.
Step 28: trans-Hexadec-2-enoyl-[acp] => Hexadecanoyl-[acp]. Hexadecanoyl-[acp] + NAD+ <=> trans-Hexadec-2-enoyl-[acp] + NADH + H+ (R04969, EC 1.3.1.9). Catalysed by enoyl-[acyl-carrier protein] reductase I: CFI10_16595; enoyl-[acyl-carrier protein] reductase / trans-2-enoyl-CoA reductase (NAD+): CFI10_08235. Alternatively: Hexadecanoyl-[acp] + NADP+ <=> trans-Hexadec-2-enoyl-[acp] + NADPH + H+ (R04970, EC 1.3.1.10). Catalysed by enoyl-[acyl-carrier protein] reductase I: CFI10_16595.

[beta-Oxidation (module M00087, partly present)]
Step 1: Palmitoyl-CoA => trans-Hexadec-2-enoyl-CoA. Palmitoyl-CoA + FAD <=> trans-Hexadec-2-enoyl-CoA + FADH2 (R01279, EC 1.3.8.8). Catalysed by long-chain-acyl-CoA dehydrogenase: CFI10_10055, CFI10_12820.
Step 2: trans-Hexadec-2-enoyl-CoA <=> (S)-3-Hydroxyhexadecanoyl-CoA. (S)-3-Hydroxyhexadecanoyl-CoA <=> trans-Hexadec-2-enoyl-CoA + H2O (R04738, EC 4.2.1.17). Catalysed by enoyl-CoA hydratase: CFI10_09760.
Step 3: (S)-3-Hydroxyhexadecanoyl-CoA <=> 3-Oxopalmitoyl-CoA. (S)-3-Hydroxyhexadecanoyl-CoA + NAD+ <=> 3-Oxopalmitoyl-CoA + NADH + H+ (R04737, EC 1.1.1.35). Catalysed by 3-hydroxyacyl-CoA dehydrogenase: CFI10_10045.
Step 4: 3-Oxopalmitoyl-CoA <=> Tetradecanoyl-CoA + Acetyl-CoA. Reaction R03991. No gene is listed for this step.
Step 5: Tetradecanoyl-CoA => trans-Tetradec-2-enoyl-CoA. Tetradecanoyl-CoA + FAD <=> trans-Tetradec-2-enoyl-CoA + FADH2 (R03990, EC 1.3.8.8). Catalysed by long-chain-acyl-CoA dehydrogenase: CFI10_10055, CFI10_12820.
Step 6: trans-Tetradec-2-enoyl-CoA <=> (S)-3-Hydroxytetradecanoyl-CoA. (S)-3-Hydroxytetradecanoyl-CoA <=> trans-Tetradec-2-enoyl-CoA + H2O (R04740, EC 4.2.1.17). Catalysed by enoyl-CoA hydratase: CFI10_09760.
Step 7: (S)-3-Hydroxytetradecanoyl-CoA <=> 3-Oxotetradecanoyl-CoA. (S)-3-Hydroxytetradecanoyl-CoA + NAD+ <=> 3-Oxotetradecanoyl-CoA + NADH (R04739, EC 1.1.1.35). Catalysed by 3-hydroxyacyl-CoA dehydrogenase: CFI10_10045.
Step 8: 3-Oxotetradecanoyl-CoA <=> Lauroyl-CoA + Acetyl-CoA. Reaction R03858. No gene is listed for this step.
Step 9: Lauroyl-CoA => 2-trans-Dodecenoyl-CoA. Lauroyl-CoA + FAD <=> 2-trans-Dodecenoyl-CoA + FADH2 (R03857, EC 1.3.8.8). Catalysed by long-chain-acyl-CoA dehydrogenase: CFI10_10055, CFI10_12820.
Step 10: 2-trans-Dodecenoyl-CoA <=> (S)-3-Hydroxydodecanoyl-CoA. (S)-3-Hydroxydodecanoyl-CoA <=> 2-trans-Dodecenoyl-CoA + H2O (R04170, EC 4.2.1.17). Catalysed by enoyl-CoA hydratase: CFI10_09760.
Step 11: (S)-3-Hydroxydodecanoyl-CoA <=> 3-Oxododecanoyl-CoA. (S)-3-Hydroxydodecanoyl-CoA + NAD+ <=> 3-Oxododecanoyl-CoA + NADH + H+ (R04741, EC 1.1.1.35). Catalysed by 3-hydroxyacyl-CoA dehydrogenase: CFI10_10045.
Step 12: 3-Oxododecanoyl-CoA <=> Decanoyl-CoA + Acetyl-CoA. Reaction R04742. No gene is listed for this step.
Step 13: Decanoyl-CoA => trans-Dec-2-enoyl-CoA. Decanoyl-CoA + FAD <=> trans-Dec-2-enoyl-CoA + FADH2 (R04754, EC 1.3.8.8). Catalysed by long-chain-acyl-CoA dehydrogenase: CFI10_10055, CFI10_12820.
Step 14: trans-Dec-2-enoyl-CoA <=> (S)-Hydroxydecanoyl-CoA. (S)-Hydroxydecanoyl-CoA <=> trans-Dec-2-enoyl-CoA + H2O (R04744, EC 4.2.1.17). Catalysed by enoyl-CoA hydratase: CFI10_09760.
Step 15: (S)-Hydroxydecanoyl-CoA <=> 3-Oxodecanoyl-CoA. (S)-Hydroxydecanoyl-CoA + NAD+ <=> 3-Oxodecanoyl-CoA + NADH + H+ (R04743, EC 1.1.1.35). Catalysed by 3-hydroxyacyl-CoA dehydrogenase: CFI10_10045.
Step 16: 3-Oxodecanoyl-CoA <=> Octanoyl-CoA + Acetyl-CoA. Reaction R03778. No gene is listed for this step.
Step 17: Octanoyl-CoA => trans-Oct-2-enoyl-CoA. Octanoyl-CoA + FAD <=> trans-Oct-2-enoyl-CoA + FADH2 (R03777, EC 1.3.8.8). Catalysed by long-chain-acyl-CoA dehydrogenase: CFI10_10055, CFI10_12820.
Step 18: trans-Oct-2-enoyl-CoA <=> (S)-3-Hydroxyoctanoyl-CoA. (S)-3-Hydroxyoctanoyl-CoA <=> trans-Oct-2-enoyl-CoA + H2O (R04746, EC 4.2.1.17). Catalysed by enoyl-CoA hydratase: CFI10_09760.
Step 19: (S)-3-Hydroxyoctanoyl-CoA <=> 3-Oxooctanoyl-CoA. (S)-3-Hydroxyoctanoyl-CoA + NAD+ <=> 3-Oxooctanoyl-CoA + NADH + H+ (R04745, EC 1.1.1.35). Catalysed by 3-hydroxyacyl-CoA dehydrogenase: CFI10_10045.
Step 20: 3-Oxooctanoyl-CoA <=> Hexanoyl-CoA + Acetyl-CoA. Reaction R04747. No gene is listed for this step.
Step 21: Hexanoyl-CoA => trans-Hex-2-enoyl-CoA. Hexanoyl-CoA + FAD <=> trans-Hex-2-enoyl-CoA + FADH2 (R04751, EC 1.3.8.8). Catalysed by long-chain-acyl-CoA dehydrogenase: CFI10_10055, CFI10_12820.
Step 22: trans-Hex-2-enoyl-CoA <=> (S)-Hydroxyhexanoyl-CoA. (S)-Hydroxyhexanoyl-CoA <=> trans-Hex-2-enoyl-CoA + H2O (R04749, EC 4.2.1.17). Catalysed by enoyl-CoA hydratase: CFI10_09760.
Step 23: (S)-Hydroxyhexanoyl-CoA <=> 3-Oxohexanoyl-CoA. (S)-Hydroxyhexanoyl-CoA + NAD+ <=> 3-Oxohexanoyl-CoA + NADH + H+ (R04748, EC 1.1.1.35). Catalysed by 3-hydroxyacyl-CoA dehydrogenase: CFI10_10045.
Step 24: 3-Oxohexanoyl-CoA <=> Butanoyl-CoA + Acetyl-CoA. Acetyl-CoA + Butanoyl-CoA <=> CoA + 3-Oxohexanoyl-CoA (R01177, EC 2.3.1.9). Catalysed by acetyl-CoA C-acetyltransferase: CFI10_03930, CFI10_10050, CFI10_12815, CFI10_16750.
Step 25: Butanoyl-CoA <=> Crotonoyl-CoA. Reaction R01175. No gene is listed for this step.
Step 26: Crotonoyl-CoA <=> (S)-3-Hydroxybutanoyl-CoA. (S)-3-Hydroxybutanoyl-CoA <=> Crotonoyl-CoA + H2O (R03026, EC 4.2.1.17). Catalysed by enoyl-CoA hydratase: CFI10_09760.
Step 27: (S)-3-Hydroxybutanoyl-CoA <=> Acetoacetyl-CoA. (S)-3-Hydroxybutanoyl-CoA + NAD+ <=> Acetoacetyl-CoA + NADH + H+ (R01975, EC 1.1.1.35). Catalysed by 3-hydroxyacyl-CoA dehydrogenase: CFI10_10045.
Step 28: Acetoacetyl-CoA <=> Acetyl-CoA. 2 Acetyl-CoA <=> CoA + Acetoacetyl-CoA (R00238, EC 2.3.1.9). Catalysed by acetyl-CoA C-acetyltransferase: CFI10_03930, CFI10_10050, CFI10_12815, CFI10_16750.

[Fatty acid biosynthesis, initiation (module M00082, partly present)]
Step 1: Acetyl-CoA => Malonyl-CoA. ATP + Acetyl-CoA + HCO3- <=> ADP + Orthophosphate + Malonyl-CoA (R00742, EC 6.4.1.2). Catalysed by acetyl-CoA carboxylase, biotin carboxylase subunit: accC (CFI10_05340); acetyl-CoA carboxylase carboxyl transferase subunit alpha: accA (CFI10_15925); acetyl-CoA carboxylase biotin carboxyl carrier protein: accB (CFI10_05345).
Step 2: Malonyl-CoA => Malonyl-[acyl-carrier protein]. Malonyl-CoA + Acyl-carrier protein <=> CoA + Malonyl-[acyl-carrier protein] (R01626, EC 2.3.1.39). Catalysed by [acyl-carrier-protein] S-malonyltransferase: fabD (CFI10_09710).
Step 3: From the substrate of step 1: Acetyl-CoA => Acetyl-[acyl-carrier protein]. Reaction R01624. No gene is listed for this step.
Step 4: Acetyl-[acyl-carrier protein] + Malonyl-[acyl-carrier protein] => Acetoacetyl-[acp]. Reaction R04355 (CFI10_01390, fabF), as in step 1 of module M00083.
- Alternative to steps 3-4: Acetyl-CoA + Malonyl-[acyl-carrier protein] => Acetoacetyl-[acp]. Acetyl-CoA + Malonyl-[acyl-carrier protein] <=> Acetoacetyl-[acp] + CoA + CO2 (R10707, EC 2.3.1.180). Catalysed by acetoacetyl-[acyl-carrier protein] synthase: CFI10_16040.

[Further reactions]
- Hexadecanoic acid => Palmitoyl-CoA. ATP + Hexadecanoic acid + CoA <=> AMP + Palmitoyl-CoA + Diphosphate (R01280, EC 6.2.1.3). Catalysed by long-chain-fatty-acid---CoA ligase: CFI10_04935, CFI10_11720.
- Hexadecanoyl-[acp] => 3-Oxostearoyl-[acp]. Hexadecanoyl-[acp] + Malonyl-[acyl-carrier protein] <=> 3-Oxostearoyl-[acp] + Acyl-carrier protein + CO2 (R07762, EC 2.3.1.179, 2.3.1.41). Catalysed by 3-oxoacyl-[acyl-carrier-protein] synthase I: CFI10_01390; 3-oxoacyl-[acyl-carrier-protein] synthase II: fabF.
- 3-Oxostearoyl-[acp] => (3R)-3-Hydroxyoctadecanoyl-[acyl-carrier protein]. 3-Oxostearoyl-[acp] + NADPH + H+ <=> (3R)-3-Hydroxyoctadecanoyl-[acyl-carrier protein] + NADP+ (R07763, EC 1.1.1.100). Catalysed by 3-oxoacyl-[acyl-carrier protein] reductase: fabG, CFI10_04640.
- (3R)-3-Hydroxyoctadecanoyl-[acyl-carrier protein] => (2E)-Octadecenoyl-[acp]. (3R)-3-Hydroxyoctadecanoyl-[acyl-carrier protein] <=> (2E)-Octadecenoyl-[acp] + H2O (R07764, EC 2.3.1.-, 4.2.1.-). Catalysed by 3-hydroxyacyl-[acyl-carrier-protein] dehydratase: fabZ.
- (2E)-Octadecenoyl-[acp] => Octadecanoyl-[acyl-carrier protein]. (2E)-Octadecenoyl-[acp] + NADH + H+ <=> Octadecanoyl-[acyl-carrier protein] + NAD+ (R07765, EC 1.3.1.9). Catalysed by enoyl-[acyl-carrier protein] reductase I: CFI10_16595.

[Modules complete in this genome]
- beta-Oxidation, acyl-CoA synthesis (M00086)
- Fatty acid biosynthesis, elongation (M00083)
